Purine metabolism (De novo) in an organism or community that the file does not name
Subsystem of SRR9220717.asm1 (Gibbons-Lab/2021_microbiome_course_data), a genome-scale metabolic model of an organism or community that the file does not name. It holds 3 reactions and 4 genes.
The model file names no subsystems; reactions are grouped by the subsystem or pathway that their identifiers have in BiGG, VMH, KEGG or MetaCyc, so a group may be only a fragment of its pathway.

1. Phosphoribosylamine---glycine ligase (PPRGL), EC 6.3.4.13
   ATP + Glycine + 5-Phospho-beta-D-ribosylamine <=> ADP + N1-(5-Phospho-D-ribosyl)glycinamide + H+ + Phosphate  (cytosol)
   Genes: k141_178_2

2. Phosphoribosylformylglycinamidine cyclo-ligase (PRFGCL), EC 6.3.3.1
   ATP + 2-(Formamido)-N1-(5-phospho-D-ribosyl)acetamidine => ADP + 5-amino-1-(5-phospho-D-ribosyl)imidazole + Phosphate + H+  (cytosol)
   Genes: k141_102_9

3. Phosphoribosylaminoimidazole carboxylase  ATP dependent (AIRC1)
   5-amino-1-(5-phospho-D-ribosyl)imidazole + ATP + CO2 + H2O => 5-amino-1-(5-phospho-D-ribosyl)imidazole-4-carboxylate + ADP + 2 H+ + Phosphate  (cytosol)
   Genes: k141_148_11 and k141_148_12

Genes: k141_148_11, k141_148_12, k141_178_2, k141_102_9